iMS837_ALA_glucose (SBGlab/GEM-Synechococcus-elongatus-PCC-7942-iMS837): Fatty acid biosynthesis
Organism: Synechococcus elongatus PCC 7942 = FACHB-805
7 reactions and 4 genes.
The model file names no subsystems; reactions are grouped by the subsystem or pathway that their identifiers have in BiGG, VMH, KEGG or MetaCyc, so a group may be only a fragment of its pathway.

reaction | equation | compartment | EC | gene rule | PMID
3HAD40_1: 3-hydroxyacyl-[acyl-carrier-protein] dehydratase (n-C4:0) | (3R)-3-Hydroxybutanoyl-[acyl-carrier protein] <=> H2O + But-2-enoyl-[acyl-carrier protein] | cytosol | 2.3.1.-, 2.3.1.85, 2.3.1.86 | Synpcc7942_0930 | -
3OAR40_1: 3-oxoacyl-[acyl-carrier-protein] reductase (n-C4:0) | (3R)-3-Hydroxybutanoyl-[acyl-carrier protein] + NADP+ <=> Acetoacetyl-[acp] + H+ + NADPH | cytosol | 1.1.1.100, 2.3.1.-, 2.3.1.85 | Synpcc7942_0684 | -
ALDR18: Aldehyde reductase octadecanal NADP | H+ + NADPH + Octadecanoyl-[acyl-carrier protein] => Acyl-carrier protein + NADP+ + Octadecanal | cytosol | - | Synpcc7942_1594 | -
ALDDC17: Aldehyde decarbonylase- C17 forming | Oxygen + H+ + 2 NADPH + Octadecanal => H2O + 2 NADP+ + Formate + Heptadecane | cytosol | - | Synpcc7942_1593 | -
FA181ACPHi: fatty acyl ACP hydrolase | Oleoyl-[acyl-carrier protein] => Acyl-carrier protein + H+ + Oleoyl | cytosol | 3.1.2.14 | - | -
DES_12: stearoyl-CoA desaturase (delta-12 desaturase) | Oleoyl-[acyl-carrier protein] + Oxygen + 2 H+ + 2 Reduced ferredoxin => 2 H2O + 2 Oxidized ferredoxin + linoleoyl-ACP (n-C18:2ACP) | cytosol | - | - | -
DES_15: stearoyl-CoA desaturase (delta-15 desaturase) | Oxygen + 2 H+ + 2 Reduced ferredoxin + linoleoyl-ACP (n-C18:2ACP) => 2 H2O + 2 Oxidized ferredoxin + α-lineloyl-ACP (n-C18:3ACP) | cytosol | - | - | -

Genes: Synpcc7942_0930, Synpcc7942_0684, Synpcc7942_1594, Synpcc7942_1593